Glyoxylate and dicarboxylate metabolism in Cronobacter sakazakii ATCC BAA-894
Subsystem of AGORA 1.03 Cronobacter sakazakii ATCC BAA-894, a genome-scale metabolic model of Cronobacter sakazakii ATCC BAA-894. It holds 9 reactions and 11 genes.

1. Formate Dehydrogenase, EC 1.2.1.2
   Formate + NAD+ → CO2 + NADH  (cytosol)
   Genes: g.683.peg.1821 or g.683.peg.2221 or g.683.peg.2893 or g.683.peg.2891 or g.683.peg.2357

2. Glycolaldehyde dehydrogenase
   glycolaldehyde + H2O + NAD+ ⇌ glycolate + 2 H+ + NADH  (cytosol)
   Genes: g.683.peg.625

3. Glyoxylate synthase, reversible
   CoA + H+ + (S)-malate(2-) ⇌ Acetyl-CoA + glyoxylate + H2O  (cytosol)
   Genes: g.683.peg.3514

4. Glyoxylate Oxidase
   glyoxylate + H2O + NAD+ → 2 H+ + NADH + oxalate(2-)  (cytosol)
   Genes: g.683.peg.246

5. lacaldehyde reductase (S-propane-1,2-diol forming), EC 1.1.1.77
   H+ + (S)-lactaldehyde + NADH ⇌ (S)-propane-1,2-diol + NAD+  (cytosol)

6. Phosphoglycolate Phosphatase, EC 3.1.3.18
   2-phosphonatoglycolate(3-) + H2O → glycolate + phosphate  (cytosol)
   Genes: g.683.peg.3692

7. tartronate semialdehyde reductase, EC 1.1.1, 1.1.1.60
   2-Hydroxy-3-oxopropanoate + H+ + NADH ⇌ D-glycerate + NAD+  (cytosol)
   Genes: g.683.peg.176 or g.683.peg.176

8. Glycerate Kinase, EC 2.7.1.165, 2.7.1.31
   ATP + D-glycerate → D-Glycerate 2-phosphate + ADP + H+  (cytosol)
   Genes: g.683.peg.260

9. tartronate semialdehyde reductase, NADP
   2-Hydroxy-3-oxopropanoate + H+ + NADPH → D-glycerate + NADP+  (cytosol)
   Genes: g.683.peg.176 or g.683.peg.176